Biosynthesis of vancomycin group antibiotics in Segniliparus rotundus (strain ATCC BAA-972 / CDC 1076 / CIP 108378 / DSM 44985 / JCM 13578)
Subsystem of Path2Models BMID000000141019, a genome-scale metabolic model of Segniliparus rotundus (strain ATCC BAA-972 / CDC 1076 / CIP 108378 / DSM 44985 / JCM 13578). It holds 1 reaction and 2 genes.
The model assigns no subsystems; reactions are grouped by the KEGG pathway of their KEGG reaction, so a group may be only a fragment of its pathway. Arrows are two-way because the pipeline did not curate directions.

- H2O + dTDP-4-dehydro-6-deoxy-alpha-D-glucose ⇌ dTDP-alpha-D-glucose in the intracellular. dTDPglucose 4,6-hydro-lyase (EC 4.2.1.46), encoded by Srot_2264 or MetaCyc_GHEU_2305_MONOMER.